Path2Models BMID000000142373: Ascorbate and aldarate metabolism
Organism: Zymomonas mobilis subsp. mobilis ATCC 29191
2 reactions and 2 genes.
The model assigns no subsystems; reactions are grouped by the KEGG pathway of their KEGG reaction, so a group may be only a fragment of its pathway. Arrows are two-way because the pipeline did not curate directions.

1. UDP-glucose:NAD+ 6-oxidoreductase (MNXR24865_i), EC 1.1.1.22
   H2O + UDP-D-glucose(2-) + 2 NAD(+) ⇌ 3 H(+) + 2 NADH(2-) + UDP-alpha-D-glucuronate(3-)  (intracellular)
   Genes: ZZ6_0474

2. L-Gulono-1,4-lactone lactonohydrolase (MNXR5652_i), EC 3.1.1.17, 3.1.1.25
   H2O + L-gulono-1,4-lactone ⇌ H(+) + L-gulonate  (intracellular)
   Genes: ZZ6_1466